# Chloroalkane and chloroalkene degradation - Alteromonas sp. OM2203
KEGG pathway altz00625
Organism: Alteromonas sp. OM2203 (Prokaryotes > Bacteria > other Gammaproteobacteria > Alteromonas)
Genes are placed on KEGG's reference pathway by orthology. The organism may not use every step.
Only part of this genome's gene assignments is listed here.
Class: Metabolism > Xenobiotics biodegradation and metabolism

[Reactions]
Chloroacetic acid => Glycolate. Chloroacetic acid + H2O <=> Glycolate + Hydrochloric acid (R05287, EC 3.8.1.2). Catalysed by 2-haloacid dehalogenase: ACM0P2_01475.
